Organism: Escherichia coli K-12 MG1655
Source: ECMDB

Reactions of these enzymes among the pathway's metabolites
1. Dihydroxyacetone phosphate + Hydrogen Ion + NADPH => NADP + Glycerol 3-phosphate; enzyme: Glycerol-3-phosphate dehydrogenase [NAD(P)+] (gpsA)
2. DG(19:1(9Z)/18:1(9Z)/0:0) + Hydrogen Ion + Cytidine triphosphate => Pyrophosphate + CDP-DG(19:1(9Z)/18:1(9Z)); enzyme: Phosphatidate cytidylyltransferase (cdsA)
3. CDP-DG(19:1(9Z)/18:1(9Z)) + Glycerol 3-phosphate => Hydrogen Ion + Cytidine monophosphate + PGP(18:1(9Z)/18:1(9Z)); enzyme: CDP-diacylglycerol--glycerol-3-phosphate 3-phosphatidyltransferase (pgsA)
4. CDP-DG(19:1(9Z)/18:1(9Z)) + Glycerol 3-phosphate => PGP(16:0/16:0) + Cytidine monophosphate + Hydrogen Ion; enzyme: CDP-diacylglycerol--glycerol-3-phosphate 3-phosphatidyltransferase (pgsA)
5. PGP(16:0/16:0) + Water => PG(15:0/16:1) + Phosphate; enzyme: Phosphatidylglycerophosphatase A (pgpA), Phosphatidylglycerophosphatase B (pgpB)
6. Hydrogen Ion + PS(18:1(9Z)/16:0) => Carbon dioxide + PE(18:1(9Z)/15:0); enzyme: Phosphatidylserine decarboxylase proenzyme (psd)

Proteins
1-acyl-sn-glycerol-3-phosphate acyltransferase (plsC, b3018, P26647); Acyl carrier protein (acpP, b1094, P0A6A8); CDP-diacylglycerol--glycerol-3-phosphate 3-phosphatidyltransferase (pgsA, b1912, P0ABF8); CDP-diacylglycerol--serine O-phosphatidyltransferase (pssA, b2585, P23830); Cardiolipin synthase C (clsC, b1046, P75919); Glycerol-3-phosphate acyltransferase (plsB, b4041, P0A7A7); Glycerol-3-phosphate dehydrogenase [NAD(P)+] (gpsA, b3608, P0A6S7); Phosphatidate cytidylyltransferase (cdsA, b0175, P0ABG1); Phosphatidylglycerophosphatase A (pgpA, b0418, P18200); Phosphatidylglycerophosphatase B (pgpB, b1278, P0A924); Phosphatidylserine decarboxylase proenzyme (psd, b4160, P0A8K1)

Metabolites
CDP-DG(19:1(9Z)/18:1(9Z)); CL(16:0/15:0cyclo/18:1(9Z)/15:0cyclo); Carbon dioxide; Coenzyme A; Cytidine monophosphate; Cytidine triphosphate; DG(19:1(9Z)/18:1(9Z)/0:0); Dihydroxyacetone phosphate; Ethanolamine; Glycerol 3-phosphate; Hydrogen ion; L-Serine; LPA(18:1(9Z)/0:0); NADP; NADPH; Octadecenoyl-CoA (N-C18:1CoA); PE(18:1(9Z)/15:0); PG(15:0/16:1); PGP(16:0/16:0); PGP(18:1(9Z)/18:1(9Z)); PS(18:1(9Z)/16:0); PS(19:iso/18:1(9Z)); Phosphate; Pyrophosphate; Stearoyl-CoA; Water

Pathway: phospholipid biosynthesis CL(16:0/15:0cyclo/18:1(9Z)/15:0cyclo) (PW001239)